# Cardiolipin Biosynthesis CL(14:1(9Z)/18:0/18:1(11Z)/22:0) (SMP0097406, PW098429)

Organism: Drosophila melanogaster
Category: Metabolic

## Reactions and transport
1. NADH + Dihydroxyacetone phosphate + Hydrogen Ion => NAD + Glycerol 3-phosphate; catalyst: Glycerol-3-phosphate dehydrogenase [NAD(+)], cytoplasmic (Gpdh)
2. Myristoleoyl-CoA + Glycerol 3-phosphate => Coenzyme A + LPA(14:1(9Z)/0:0); catalyst: BcDNA.GH07066 (mino)
3. Stearoyl-CoA + LPA(14:1(9Z)/0:0) => Coenzyme A + PA(14:1(9Z)/18:0); catalyst: 1-acyl-sn-glycerol-3-phosphate acyltransferase (Agpat1)
4. Transport: PA(14:1(9Z)/18:0) [Mitochondrial Outer Membrane] => PA(14:1(9Z)/18:0) [Mitochondrial Inner Membrane]
5. Cytidine triphosphate + PA(14:1(9Z)/18:0) => CDP-DG(14:1(9Z)/18:0) + Pyrophosphate; catalyst: Phosphatidate cytidylyltransferase (CdsA-RA); EC 2.7.7.41
6. CDP-DG(14:1(9Z)/18:0) + Glycerol 3-phosphate => Cytidine monophosphate + PGP(14:1(9Z)/18:0); catalyst: CDP-diacylglycerol--glycerol-3-phosphate 3-phosphatidyltransferase (PL D); EC 2.7.8.5
7. PGP(14:1(9Z)/18:0) + Water => PG(14:1(9Z)/18:0) + Phosphate; catalyst: Phosphatidylglycerophosphatase and protein-tyrosine phosphatase 1 (PTPMT1)
8. PG(14:1(9Z)/18:0) + CDP-DG(18:1(11Z)/22:0) => Cytidine monophosphate + CL(14:1(9Z)/18:0/18:1(11Z)/22:0); catalyst: Probable cardiolipin synthase (CMP-forming) (CLS)

## Linked pathways
Glycolysis via Dihydroxyacetone phosphate

## Proteins
Phosphatidate cytidylyltransferase (CdsA-RA, B6IDT4); BcDNA.GH07066 (mino, Q9Y137); 1-acyl-sn-glycerol-3-phosphate acyltransferase (Agpat1, Q9VYJ4); Glycerol-3-phosphate dehydrogenase [NAD(+)], cytoplasmic (Gpdh, Q9VML0); CDP-diacylglycerol--glycerol-3-phosphate 3-phosphatidyltransferase (PL D, Q9VE36); Phosphatidylglycerophosphatase and protein-tyrosine phosphatase 1 (PTPMT1, Q9VCI6); Probable cardiolipin synthase (CMP-forming) (CLS, Q9VBN4)

## Metabolites
CDP-DG(14:1(9Z)/18:0); CDP-DG(18:1(11Z)/22:0); CL(14:1(9Z)/18:0/18:1(11Z)/22:0); Coenzyme A; Cytidine monophosphate; Cytidine triphosphate; Dihydroxyacetone phosphate; Glycerol 3-phosphate; Hydrogen Ion; LPA(14:1(9Z)/0:0); Myristoleoyl-CoA; NAD; NADH; PA(14:1(9Z)/18:0); PG(14:1(9Z)/18:0); PGP(14:1(9Z)/18:0); Phosphate; Pyrophosphate; Stearoyl-CoA; Water

## Description
Cardiolipin (CL) is an important component of the inner mitochondrial membrane where it constitutes about 20% of the total lipid composition. It is essential for the optimal function of numerous enzymes that are involved in mitochondrial energy metabolism (Wikipedia). Cardiolipin biosynthesis occurs mainly in the mitochondria, but there also exists an alternative synthesis route for CDP-diacylglycerol that takes place in the endoplasmic reticulum. This second route may supplement this pathway. All membrane-localized enzymes are coloured dark green in the image. First, dihydroxyacetone phosphate (or glycerone phosphate) from glycolysis is used by the cytosolic enzyme glycerol-3-phosphate dehydrogenase [NAD(+)] to synthesize sn-glycerol 3-phosphate. Second, the mitochondrial outer membrane enzyme glycerol-3-phosphate acyltransferase esterifies an acyl-group to the sn-1 position of sn-glycerol 3-phosphate to form 1-acyl-sn-glycerol 3-phosphate (lysophosphatidic acid or LPA). Third, the enzyme 1-acyl-sn-glycerol-3-phosphate acyltransferase converts LPA into phosphatidic acid (PA or 1,2-diacyl-sn-glycerol 3-phosphate) by esterifying an acyl-group to the sn-2 position of the glycerol backbone. PA is then transferred to the inner mitochondrial membrane to continue cardiolipin synthesis. Fourth, magnesium-dependent phosphatidate cytidylyltransferase catalyzes the conversion of PA into CDP-diacylglycerol. Fifth, CDP-diacylglycerol--glycerol-3-phosphate 3-phosphatidyltransferase synthesizes phosphatidylglycerophosphate (PGP). Sixth, phosphatidylglycerophosphatase and protein-tyrosine phosphatase dephosphorylates PGP to form phosphatidylglycerol (PG). Last, cardiolipin synthase catalyzes the synthesis of cardiolipin by transferring a phosphatidyl group from a second CDP-diacylglycerol to PG. It requires a divalent metal cation cofactor.